AGORA2 Cutibacterium acnes HL072PA2: Arginine and proline metabolism
Organism: Cutibacterium acnes HL072PA2
27 reactions and 32 genes.

- 1-Pyrroline-4-hydroxy-2-carboxylate + H2O + H+ <=> 2,5-Dioxopentanoate + Ammonium in the cytosol. 1-Pyrroline-4-hydroxy-2-carboxylate aminohydrolase (decyclizing) (EC 3.5.4.22), encoded by HMPREF9573_RS05965 or WP_002514517.1.
- 5-Deoxyadenosine + H2O => 5-deoxyribose + Adenine in the cytosol. 5-deoxyadenosine nuclosidase, no gene assigned.
- N-acetyl-L-glutamate(2-) + ATP => N-acetyl-L-gamma-glutamyl phosphate(3-) + ADP in the cytosol. acetylglutamate kinase (EC 2.7.2.8), encoded by 765075.3.2415_19_1.peg.
- N(2)-acetyl-L-ornithine + 2-Oxoglutarate <=> 2-acetamido-5-oxopentanoate + L-glutamate in the cytosol. acetylornithine transaminase (EC 2.6.1.11), encoded by 765075.3.2416_7.peg.
- ATP + L-glutamate => ADP + L-Glutamate 5-phosphate in the cytosol. glutamate 5-kinase (EC 2.7.2.11), encoded by 765075.3.2256.peg.
- L-Glutamate 5-phosphate + H+ + NADPH <=> L-Glutamate 5-semialdehyde + NADP+ + phosphate in the cytosol. Glutamate-5-semialdehyde dehydrogenase, reversible (EC 1.2.1.41), encoded by 765075.3.2255.peg.
- 2-Oxocarboxylate + Ornithine <=> L-Glutamate 5-semialdehyde + H+ + L-2-Amino acid in the cytosol. L-Ornithine:2-oxo-acid aminotransferase, encoded by WP_002515121.1.
- 2-Oxoglutarate + Ornithine <=> 3,4-Dihydro-2H-Pyrrole-2-carboxylate + L-glutamate + H2O + H+ in the cytosol. L-ornithine:2-oxoglutarate aminotransferase, encoded by WP_002515121.1.
- S-Adenosyl-L-methionine + H+ => S-Adenosylmethioninamine + CO2 in the cytosol. Adenosylmethionine Decarboxylase (EC 4.1.1.50), no gene assigned.
- Allophanate + H2O + 3 H+ => 2 CO2 + 2 Ammonium in the cytosol. allophanate hydrolase (EC 3.5.1.54), encoded by (WP_002517224.1 or WP_002517154.1) or (HMPREF9573_RS09915 and HMPREF9573_RS09910).
- 4-Aminobutanoate + L-arginine <=> 4-Guanidinobutanoate + Ornithine in the cytosol. L-Arginine:glycine amidinotransferase, encoded by WP_002516734.1 or HMPREF9573_RS10660.
- Ornithine => Ammonium + L-proline in the cytosol. ornithine cyclodeaminase (EC 4.3.1.12), encoded by 765075.3.1788.peg.
- NADP+ + L-proline <=> 1-Pyrroline-5-carboxylate + 2 H+ + NADPH in the cytosol. L-ProlineNADP+ 5-oxidoreductase (EC 1.5.1.2), encoded by HMPREF9573_RS10065 or WP_002517123.1.
- NAD+ + L-proline => 1-Pyrroline-5-carboxylate + 2 H+ + NADH in the cytosol. L-ProlineNAD+ 5-Oxidoreductase (EC 1.5.1.2, 1.5.99.8), encoded by HMPREF9573_RS10065 or WP_002517123.1.
- FAD + L-proline => 1-Pyrroline-5-carboxylate + FADH2 + H+ in the cytosol. Proline Dehydrogenase (EC 1.5.-.-, 1.5.99.8), encoded by HMPREF9573_RS05095 or HMPREF9573_RS10050.
- 2-Oxoglutarate + Ornithine => L-Glutamate 5-semialdehyde + L-glutamate in the cytosol. ornithine transaminase (EC 2.6.1.13), encoded by WP_002515121.1.
- L-arginine + H2O => L-citrulline + Ammonium in the cytosol. Arginine deiminase (EC 3.5.3.6), encoded by (HMPREF9573_RS04915 or WP_002515158.1) or (HMPREF9573_RS04915 or WP_002515158.1).
- ATP + CO2 + Ammonium <=> ADP + Carbamoyl phosphate + 2 H+ in the cytosol. Carbamate kinase (EC 2.7.2.2), encoded by HMPREF9573_RS04925 or WP_002515151.1.
- N(2)-acetyl-L-ornithine + Carbamoyl phosphate => N-Acetyl-L-citrulline + phosphate in the cytosol. N-acetylornithine carbamoyltransferase (EC 2.1.3.9), encoded by WP_002515762.1 or HMPREF9573_RS08355.
- creatinine + H2O + H+ <=> N-Methylhydantoin + Ammonium in the cytosol. Creatinine iminohydrolase, encoded by HMPREF9573_RS05975.
- 2-Oxoglutarate + erythro-4-hydroxy-L-glutamate(1-) => 4-hydroxy-2-oxoglutarate(2-) + L-glutamate in the cytosol. L-Erythro-4-Hydroxyglutamate:2-Oxoglutarate Aminotransferase (EC 2.6.1.1), encoded by HMPREF9573_RS13130 or HMPREF9573_RS01150.
- 4-hydroxy-2-oxoglutarate(2-) <=> glyoxylate + Pyruvate in the cytosol. 2-dehydro-3-deoxy-phosphogluconate aldolase (EC 4.1.2.14), encoded by (HMPREF9573_RS10310 and HMPREF9573_RS10310) or HMPREF9573_RS10310.
- gamma-glutamyl-gamma-butyraldehyde + H2O + NADP+ <=> gamma-glutamyl-gamma aminobutyric acid + 2 H+ + NADPH in the cytosol. gamma-glutamyl-gamma aminobutyric acid dehydrogenase (EC 1.2.1.-), encoded by HMPREF9573_RS10060 or WP_011183651.1.
- gamma-glutamyl-gamma-butyraldehyde + H2O + NAD+ <=> gamma-glutamyl-gamma aminobutyric acid + 2 H+ + NADH in the cytosol. Gamma-glutamyl-gamma aminobutyric acid dehydrogenase, NAD (EC 1.2.1.-), encoded by WP_011183651.1 or HMPREF9573_RS10060.
- 5-Methylthioadenosine + H2O => 5-Methylthio-D-ribose + Adenine in the cytosol. methylthioadenosine nucleosidase (EC 3.2.2.16), encoded by (HMPREF9573_RS02210 or WP_002518978.1) and HMPREF9573_RS02210.
- trans-4-hydroxy-L-proline + FAD <=> L-1-Pyrroline-3-hydroxy-5-carboxylate + FADH2 + H+ in the cytosol. Proline dehydrogenase (trans-4-Hydroxy-L-proline) (EC 1.5.99.8), encoded by HMPREF9573_RS10050 or HMPREF9573_RS05095.
- 2 H2O + 2 H+ + N2-Succinyl-L-arginine => CO2 + 2 Ammonium + N2-Succinyl-L-ornithine in the cytosol. Succinylarginine dihydrolase (EC 2.6.1.69), encoded by HMPREF9573_RS04915 or WP_002515158.1.